Lactobacillus reuteri strain KLR3004 (Tjmoutinho/Lactobacillus): Glycine, serine and threonine metabolism
Organism: Limosilactobacillus reuteri
12 reactions and 14 genes.
The model file names no subsystems; reactions are grouped by the subsystem or pathway that their identifiers have in BiGG, VMH, KEGG or MetaCyc, so a group may be only a fragment of its pathway.

1. ATP:L-aspartate 4-phosphotransferase (rxn00337_c), EC 2.7.2.4
   ATP + L-Aspartate <-> ADP + 4-Phospho-L-aspartate  (cytosol)
   Genes: 1598_._301_._peg_._1540

2. L-Aspartate-4-semialdehyde:NADP+ oxidoreductase (phosphorylating) (rxn01643_c), EC 1.2.1.11
   NADPH + H+ + 4-Phospho-L-aspartate -> NADP + Phosphate + L-Aspartate4-semialdehyde  (cytosol)
   Genes: 1598_._301_._peg_._1547 or 1598_._301_._peg_._1547

3. ATP:(R)-glycerate 3-phosphotransferase (rxn01102_c), EC 2.7.1.31
   ATP + Glycerate <-> ADP + H+ + 3-Phosphoglycerate  (cytosol)
   Genes: 1598_._301_._peg_._1877 or 1598_._301_._peg_._241

4. rxn12191 (rxn12191_c), EC 1.1.1.-, 1.1.1.1
   NADP + Choline <-> NADPH + H+ + Betaine aldehyde  (cytosol)
   Genes: 1598_._301_._peg_._1021 or 1598_._301_._peg_._1895 or 1598_._301_._peg_._705

5. choline dehydrogenase (rxn10770_c), EC 1.1.1.1
   NAD + Choline <-> NADH + H+ + Betaine aldehyde  (cytosol)
   Genes: 1598_._301_._peg_._1021 or 1598_._301_._peg_._1895 or 1598_._301_._peg_._705

6. L-cystathionine cysteine-lyase (deaminating; 2-oxobutanoate-forming) (rxn00742_c), EC 4.4.1.1
   H2O + Cystathionine -> NH3 + L-Cysteine + 2-Oxobutyrate  (cytosol)
   Genes: 1598_._301_._peg_._175

7. L-serine hydro-lyase (adding hydrogen sulfide, L-cysteine-forming) (rxn05909_c), EC 4.2.1.22
   L-Serine + H+ + H2S <-> H2O + L-Cysteine  (cytosol)
   Genes: 1598_._301_._peg_._974

8. L-threonine acetaldehyde-lyase (glycine-forming) (rxn00541_c), EC 4.1.2.5
   Glycine + Acetaldehyde -> L-Threonine  (cytosol)

9. L-serine ammonia-lyase (rxn00165_c), EC 4.2.1.13, 4.3.1.17, 4.3.1.19
   L-Serine -> NH3 + Pyruvate  (cytosol)
   Genes: 1598_._301_._peg_._211 and 1598_._301_._peg_._212

10. 5,10-Methylenetetrahydrofolate:glycine hydroxymethyltransferase (rxn00692_c), EC 2.1.2.1
   H2O + Glycine + 5-10-Methylenetetrahydrofolate <-> L-Serine + Tetrahydrofolate  (cytosol)
   Genes: 1598_._301_._peg_._607

11. L-serine hydro-lyase [adding 1-C-(indol-3-yl)glycerol 3-phosphate; L-tryptophan and glyceraldehyde-3-phosphate-forming] (rxn01964_c), EC 4.2.1.20
   L-Serine + Indoleglycerol phosphate -> H2O + L-Tryptophan + Glyceraldehyde3-phosphate  (cytosol)
   Genes: 1598_._301_._peg_._540

12. S-aminomethyldihydrolipoylprotein:(6S)-tetrahydrofolate aminomethyltransferase (ammonia-forming) (rxn06600_c), EC 2.1.2.10
   Tetrahydrofolate + S-Aminomethyldihydrolipoylprotein -> NH3 + 5-10-Methylenetetrahydrofolate + Dihydrolipolprotein  (cytosol)
   Genes: 1598_._301_._peg_._306

Genes: 1598_._301_._peg_._211, 1598_._301_._peg_._212, 1598_._301_._peg_._1540, 1598_._301_._peg_._1877, 1598_._301_._peg_._241, 1598_._301_._peg_._607, 1598_._301_._peg_._1547, 1598_._301_._peg_._1021, 1598_._301_._peg_._1895, 1598_._301_._peg_._705, 1598_._301_._peg_._974, 1598_._301_._peg_._306, 1598_._301_._peg_._175, 1598_._301_._peg_._540